Ubiquinone and other terpenoid-quinone biosynthesis in Saccharomyces cerevisiae S288C
Subsystem of Model Exported from COBRA Toolbox (hongzhonglu/yeast_GEM_multi_omics_analysis), a genome-scale metabolic model of Saccharomyces cerevisiae S288C. It holds 4 reactions and 1 gene.

reaction | equation | compartment | EC | gene rule | PMID
r_0070: 4-hydroxybenzoate formation | 4-hydroxybenzoyl-CoA + H2O -> 4-hydroxybenzoate + CoA + H+ | cytoplasm | - | - | -
r_0461: geranylgeranyltranstransferase | geranylgeranyl diphosphate + isopentenyl diphosphate -> diphosphate + pentaprenyl diphosphate | cytoplasm | - | - | -
r_1685: chorismate pyruvate lyase | chorismate -> 4-hydroxybenzoate + pyruvate | cytoplasm | - | - | -
r_4158: NADPH2:quinone oxidoreductase | H+ + NADPH + 2 quinone <-> NADP(+) + 2 1,4-benzosemiquinone | cytoplasm | - | ZTA1 [YBR046C] | -